# Biosynthesis of secondary metabolites - Atlantibacter hermannii (part 1 of 3)
KEGG pathway ahn01110
Organism: Atlantibacter hermannii (Prokaryotes > Bacteria > Enterobacteria > Atlantibacter)
Projected from a reference pathway through KEGG orthologs, so not all of it need apply to this organism.
Class: Pathway map

## Heme biosynthesis, plants and bacteria, glutamate => heme (module M00121, complete in this genome)
(1) L-Glutamate <=> L-Glutamyl-tRNA(Glu). tRNA(Glu) + L-Glutamate + ATP <=> L-Glutamyl-tRNA(Glu) + Diphosphate + AMP (R05578, EC 6.1.1.17). Catalysed by glutamyl-tRNA synthetase: gltX (NCTC12129_01423).
(2) L-Glutamyl-tRNA(Glu) <=> (S)-4-Amino-5-oxopentanoate. L-Glutamyl-tRNA(Glu) + NADPH + H+ <=> (S)-4-Amino-5-oxopentanoate + tRNA(Glu) + NADP+ (R04109, EC 1.2.1.70). Catalysed by glutamyl-tRNA reductase: hemA (NCTC12129_03014).
(3) (S)-4-Amino-5-oxopentanoate <=> 5-Aminolevulinate. 5-Aminolevulinate <=> (S)-4-Amino-5-oxopentanoate (R02272, EC 5.4.3.8). Catalysed by glutamate-1-semialdehyde 2,1-aminomutase: hemL (NCTC12129_00948).
(4) 5-Aminolevulinate <=> Porphobilinogen. 2 5-Aminolevulinate <=> Porphobilinogen + 2 H2O (R00036, EC 4.2.1.24). Catalysed by porphobilinogen synthase: hemB (NCTC12129_01156).
(5) Porphobilinogen <=> Hydroxymethylbilane. 4 Porphobilinogen + H2O <=> Hydroxymethylbilane + 4 Ammonia (R00084, EC 2.5.1.61). Catalysed by hydroxymethylbilane synthase: hemC (NCTC12129_04747).
(6) Hydroxymethylbilane <=> Uroporphyrinogen III. Hydroxymethylbilane <=> Uroporphyrinogen III + H2O (R03165, EC 4.2.1.75). Catalysed by uroporphyrinogen-III synthase: hemD (NCTC12129_04748).
(7) Uroporphyrinogen III <=> Coproporphyrinogen III. Uroporphyrinogen III <=> Coproporphyrinogen III + 4 CO2 (R03197, EC 4.1.1.37). Catalysed by uroporphyrinogen decarboxylase: hemE_1 (NCTC12129_04649).
(8) Coproporphyrinogen III <=> Protoporphyrinogen IX. Coproporphyrinogen III + Oxygen <=> Protoporphyrinogen IX + 2 CO2 + 2 H2O (R03220, EC 1.3.3.3). Catalysed by coproporphyrinogen III oxidase: hemF (NCTC12129_01381). Alternatively: Coproporphyrinogen III + 2 S-Adenosyl-L-methionine <=> Protoporphyrinogen IX + 2 CO2 + 2 L-Methionine + 2 5'-Deoxyadenosine (R06895, EC 1.3.98.3). Catalysed by oxygen-independent coproporphyrinogen III oxidase: hemN_3 (NCTC12129_04965).
(9) Protoporphyrinogen IX <=> Protoporphyrin. Protoporphyrinogen IX + 3 Quinone <=> Protoporphyrin + 3 Hydroquinone (R09489, EC 1.3.5.3). Catalysed by menaquinone-dependent protoporphyrinogen oxidase: hemG (NCTC12129_04702).
(10) Protoporphyrin <=> Heme. Protoporphyrin + Fe2+ <=> Heme + 2 H+ (R00310, EC 4.98.1.1). Catalysed by protoporphyrin/coproporphyrin ferrochelatase: hemH (NCTC12129_03774).

## Valine/isoleucine biosynthesis, pyruvate => valine / 2-oxobutanoate => isoleucine (module M00019, complete in this genome)
(1) Pyruvate <=> (S)-2-Acetolactate. (S)-2-Acetolactate + CO2 <=> 2 Pyruvate (R00226, EC 2.2.1.6). Catalysed by acetolactate synthase I/II/III large subunit: ilvB (NCTC12129_00023), ilvI (NCTC12129_04179), ilvG (NCTC12129_04786); acetolactate synthase I/III small subunit: ilvN (NCTC12129_00024), ilvH (NCTC12129_04178); acetolactate synthase II small subunit: ilvM (NCTC12129_04785).
(2) (S)-2-Acetolactate <=> 3-Hydroxy-3-methyl-2-oxobutanoic acid (R05071, EC 1.1.1.86). Catalysed by ketol-acid reductoisomerase: ilvC (NCTC12129_04779).
(3) 3-Hydroxy-3-methyl-2-oxobutanoic acid <=> (R)-2,3-Dihydroxy-3-methylbutanoate. (R)-2,3-Dihydroxy-3-methylbutanoate + NADP+ <=> 3-Hydroxy-3-methyl-2-oxobutanoic acid + NADPH + H+ (R04440, EC 1.1.1.86). Catalysed by ketol-acid reductoisomerase: ilvC.
  Alternative to steps 2-3: (S)-2-Acetolactate => (R)-2,3-Dihydroxy-3-methylbutanoate. (R)-2,3-Dihydroxy-3-methylbutanoate + NADP+ <=> (S)-2-Acetolactate + NADPH + H+ (R04439, EC 1.1.1.86). Catalysed by ketol-acid reductoisomerase: ilvC.
(4) (R)-2,3-Dihydroxy-3-methylbutanoate <=> 3-Methyl-2-oxobutanoic acid. (R)-2,3-Dihydroxy-3-methylbutanoate <=> 3-Methyl-2-oxobutanoic acid + H2O (R04441, EC 4.2.1.9). Catalysed by dihydroxy-acid dehydratase: ilvD (NCTC12129_04783).
(5) 3-Methyl-2-oxobutanoic acid <=> L-Valine. L-Valine + 2-Oxoglutarate <=> 3-Methyl-2-oxobutanoic acid + L-Glutamate (R01214, EC 2.6.1.42). Catalysed by branched-chain amino acid aminotransferase: ilvE (NCTC12129_04784).
(6) New starting compound: 2-Oxobutanoate <=> (S)-2-Aceto-2-hydroxybutanoate. Pyruvate + 2-Oxobutanoate <=> (S)-2-Aceto-2-hydroxybutanoate + CO2 (R08648, EC 2.2.1.6). Catalysed by acetolactate synthase I/II/III large subunit: ilvB, ilvI, ilvG; acetolactate synthase I/III small subunit: ilvN, ilvH; acetolactate synthase II small subunit: ilvM.
(7) (S)-2-Aceto-2-hydroxybutanoate <=> (R)-3-Hydroxy-3-methyl-2-oxopentanoate (R05069, EC 1.1.1.86). Catalysed by ketol-acid reductoisomerase: ilvC.
(8) (R)-3-Hydroxy-3-methyl-2-oxopentanoate <=> (R)-2,3-Dihydroxy-3-methylpentanoate. (R)-2,3-Dihydroxy-3-methylpentanoate + NADP+ <=> (R)-3-Hydroxy-3-methyl-2-oxopentanoate + NADPH + H+ (R05068, EC 1.1.1.86). Catalysed by ketol-acid reductoisomerase: ilvC.
(9) (R)-2,3-Dihydroxy-3-methylpentanoate <=> (S)-3-Methyl-2-oxopentanoic acid. (R)-2,3-Dihydroxy-3-methylpentanoate <=> (S)-3-Methyl-2-oxopentanoic acid + H2O (R05070, EC 4.2.1.9). Catalysed by dihydroxy-acid dehydratase: ilvD.
(10) (S)-3-Methyl-2-oxopentanoic acid <=> L-Isoleucine. L-Isoleucine + 2-Oxoglutarate <=> (S)-3-Methyl-2-oxopentanoic acid + L-Glutamate (R02199, EC 2.6.1.42). Catalysed by branched-chain amino acid aminotransferase: ilvE.

## Histidine biosynthesis, PRPP => histidine (module M00026, complete in this genome)
(1) 5-Phospho-alpha-D-ribose 1-diphosphate <=> 1-(5-Phospho-D-ribosyl)-ATP. 1-(5-Phospho-D-ribosyl)-ATP + Diphosphate <=> ATP + 5-Phospho-alpha-D-ribose 1-diphosphate (R01071, EC 2.4.2.17). Catalysed by ATP phosphoribosyltransferase: hisG (NCTC12129_03331).
(2) 1-(5-Phospho-D-ribosyl)-ATP <=> Phosphoribosyl-AMP. 1-(5-Phospho-D-ribosyl)-ATP + H2O <=> Phosphoribosyl-AMP + Diphosphate (R04035, EC 3.6.1.31). Catalysed by phosphoribosyl-AMP cyclohydrolase / phosphoribosyl-ATP pyrophosphohydrolase: hisI (NCTC12129_03338).
(3) Phosphoribosyl-AMP <=> 5-(5-Phospho-D-ribosylaminoformimino)-1-(5-phosphoribosyl)-imidazole-4-carboxamide. Phosphoribosyl-AMP + H2O <=> 5-(5-Phospho-D-ribosylaminoformimino)-1-(5-phosphoribosyl)-imidazole-4-carboxamide (R04037, EC 3.5.4.19). Catalysed by phosphoribosyl-AMP cyclohydrolase / phosphoribosyl-ATP pyrophosphohydrolase: hisI.
(4) 5-(5-Phospho-D-ribosylaminoformimino)-1-(5-phosphoribosyl)-imidazole-4-carboxamide <=> N-(5'-Phospho-D-1'-ribulosylformimino)-5-amino-1-(5''-phospho-D-ribosyl)-4-imidazolecarboxamide (R04640, EC 5.3.1.16). Catalysed by phosphoribosylformimino-5-aminoimidazole carboxamide ribotide isomerase: hisA (NCTC12129_03336).
(5) N-(5'-Phospho-D-1'-ribulosylformimino)-5-amino-1-(5''-phospho-D-ribosyl)-4-imidazolecarboxamide <=> D-erythro-1-(Imidazol-4-yl)glycerol 3-phosphate. N-(5'-Phospho-D-1'-ribulosylformimino)-5-amino-1-(5''-phospho-D-ribosyl)-4-imidazolecarboxamide + L-Glutamine <=> D-erythro-1-(Imidazol-4-yl)glycerol 3-phosphate + 1-(5'-Phosphoribosyl)-5-amino-4-imidazolecarboxamide + L-Glutamate (R04558, EC 4.3.2.10). Catalysed by imidazole glycerol-phosphate synthase subunit HisF: hisF (NCTC12129_03337); imidazole glycerol-phosphate synthase subunit HisH: hisH (NCTC12129_03335).
(6) D-erythro-1-(Imidazol-4-yl)glycerol 3-phosphate <=> 3-(Imidazol-4-yl)-2-oxopropyl phosphate. D-erythro-1-(Imidazol-4-yl)glycerol 3-phosphate <=> 3-(Imidazol-4-yl)-2-oxopropyl phosphate + H2O (R03457, EC 4.2.1.19). Catalysed by imidazoleglycerol-phosphate dehydratase / histidinol-phosphatase: hisB (NCTC12129_03334).
(7) 3-(Imidazol-4-yl)-2-oxopropyl phosphate <=> L-Histidinol phosphate. L-Histidinol phosphate + 2-Oxoglutarate <=> 3-(Imidazol-4-yl)-2-oxopropyl phosphate + L-Glutamate (R03243, EC 2.6.1.9). Catalysed by histidinol-phosphate aminotransferase: hisC (NCTC12129_03333).
(8) L-Histidinol phosphate <=> L-Histidinol. L-Histidinol phosphate + H2O <=> L-Histidinol + Orthophosphate (R03013, EC 3.1.3.15). Catalysed by imidazoleglycerol-phosphate dehydratase / histidinol-phosphatase: hisB.
(9) L-Histidinol <=> L-Histidinal. L-Histidinol + NAD+ <=> L-Histidinal + NADH + H+ (R03012, EC 1.1.1.23). Catalysed by histidinol dehydrogenase: hisD_2 (NCTC12129_03332).
(10) L-Histidinal <=> L-Histidine. L-Histidinal + H2O + NAD+ <=> L-Histidine + NADH + H+ (R01163, EC 1.1.1.23). Catalysed by histidinol dehydrogenase: hisD_2.

## Riboflavin biosynthesis, plants and bacteria, GTP => riboflavin/FMN/FAD (module M00125, complete in this genome)
(1) GTP <=> 2,5-Diamino-6-(5-phospho-D-ribosylamino)pyrimidin-4(3H)-one. GTP + 4 H2O <=> Formate + 2,5-Diamino-6-(5-phospho-D-ribosylamino)pyrimidin-4(3H)-one + 2 Orthophosphate (R00425, EC 3.5.4.25). Catalysed by GTP cyclohydrolase II: ribA (NCTC12129_02901).
(2) 2,5-Diamino-6-(5-phospho-D-ribosylamino)pyrimidin-4(3H)-one <=> 5-Amino-6-(5'-phosphoribosylamino)uracil. 2,5-Diamino-6-(5-phospho-D-ribosylamino)pyrimidin-4(3H)-one + H2O <=> 5-Amino-6-(5'-phosphoribosylamino)uracil + Ammonia (R03459, EC 3.5.4.26). Catalysed by diaminohydroxyphosphoribosylaminopyrimidine deaminase / 5-amino-6-(5-phosphoribosylamino)uracil reductase: ribD (NCTC12129_01200).
(3) 5-Amino-6-(5'-phosphoribosylamino)uracil <=> 5-Amino-6-(5'-phospho-D-ribitylamino)uracil. 5-Amino-6-(5'-phospho-D-ribitylamino)uracil + NADP+ <=> 5-Amino-6-(5'-phosphoribosylamino)uracil + NADPH + H+ (R03458, EC 1.1.1.193). Catalysed by diaminohydroxyphosphoribosylaminopyrimidine deaminase / 5-amino-6-(5-phosphoribosylamino)uracil reductase: ribD.
(4) 5-Amino-6-(5'-phospho-D-ribitylamino)uracil <=> 5-Amino-6-(1-D-ribitylamino)uracil. 5-Amino-6-(5'-phospho-D-ribitylamino)uracil + H2O <=> 5-Amino-6-(1-D-ribitylamino)uracil + Orthophosphate (R07280, EC 3.1.3.104). Catalysed by FMN hydrolase / 5-amino-6-(5-phospho-D-ribitylamino)uracil phosphatase: ybjI (NCTC12129_01783); FMN hydrolase / 5-amino-6-(5-phospho-D-ribitylamino)uracil phosphatase: yfnB (NCTC12129_04740).
(5) New starting compound: D-Ribulose 5-phosphate <=> L-3,4-Dihydroxybutan-2-one 4-phosphate. D-Ribulose 5-phosphate <=> L-3,4-Dihydroxybutan-2-one 4-phosphate + Formate (R07281, EC 4.1.99.12). Catalysed by 3,4-dihydroxy 2-butanone 4-phosphate synthase: ribB (NCTC12129_00814).
(6) 5-Amino-6-(1-D-ribitylamino)uracil + L-3,4-Dihydroxybutan-2-one 4-phosphate <=> 6,7-Dimethyl-8-(D-ribityl)lumazine. 5-Amino-6-(1-D-ribitylamino)uracil + L-3,4-Dihydroxybutan-2-one 4-phosphate <=> 6,7-Dimethyl-8-(D-ribityl)lumazine + 2 H2O + Orthophosphate (R04457, EC 2.5.1.78). Catalysed by 6,7-dimethyl-8-ribityllumazine synthase: ribH (NCTC12129_01201).
(7) 6,7-Dimethyl-8-(D-ribityl)lumazine <=> Riboflavin. 2 6,7-Dimethyl-8-(D-ribityl)lumazine <=> Riboflavin + 5-Amino-6-(1-D-ribitylamino)uracil (R00066, EC 2.5.1.9). Catalysed by riboflavin synthase: ribC (NCTC12129_02339).
(8) Riboflavin <=> FMN. ATP + Riboflavin <=> ADP + FMN (R00549, EC 2.7.1.26). Catalysed by riboflavin kinase / FMN adenylyltransferase: ribF (NCTC12129_04250).
(9) FMN <=> FAD. ATP + FMN <=> Diphosphate + FAD (R00161, EC 2.7.7.2). Catalysed by riboflavin kinase / FMN adenylyltransferase: ribF.

## Menaquinone biosynthesis, chorismate (+ polyprenyl-PP) => menaquinol (module M00116, complete in this genome)
(1) Chorismate <=> Isochorismate (R01717, EC 5.4.4.2). Catalysed by isochorismate synthase: entC (NCTC12129_03601); menaquinone-specific isochorismate synthase: menF (NCTC12129_01545).
(2) Isochorismate <=> 2-Succinyl-5-enolpyruvyl-6-hydroxy-3-cyclohexene-1-carboxylate. Isochorismate + 2-Oxoglutarate <=> 2-Succinyl-5-enolpyruvyl-6-hydroxy-3-cyclohexene-1-carboxylate + CO2 (R08165, EC 2.2.1.9). Catalysed by 2-succinyl-5-enolpyruvyl-6-hydroxy-3-cyclohexene-1-carboxylate synthase: menD (NCTC12129_01546).
(3) 2-Succinyl-5-enolpyruvyl-6-hydroxy-3-cyclohexene-1-carboxylate <=> (1R,6R)-6-Hydroxy-2-succinylcyclohexa-2,4-diene-1-carboxylate. 2-Succinyl-5-enolpyruvyl-6-hydroxy-3-cyclohexene-1-carboxylate <=> (1R,6R)-6-Hydroxy-2-succinylcyclohexa-2,4-diene-1-carboxylate + Pyruvate (R08166, EC 4.2.99.20). Catalysed by 2-succinyl-6-hydroxy-2,4-cyclohexadiene-1-carboxylate synthase: yfbB (NCTC12129_01547).
(4) (1R,6R)-6-Hydroxy-2-succinylcyclohexa-2,4-diene-1-carboxylate <=> 2-Succinylbenzoate. 2-Succinylbenzoate + H2O <=> (1R,6R)-6-Hydroxy-2-succinylcyclohexa-2,4-diene-1-carboxylate (R04031, EC 4.2.1.113). Catalysed by o-succinylbenzoate synthase: menC_2 (NCTC12129_01550).
(5) 2-Succinylbenzoate <=> 2-Succinylbenzoyl-CoA. ATP + 2-Succinylbenzoate + CoA <=> AMP + Diphosphate + 2-Succinylbenzoyl-CoA (R04030, EC 6.2.1.26). Catalysed by o-succinylbenzoate---CoA ligase: menE_1 (NCTC12129_01551).
(6) 2-Succinylbenzoyl-CoA <=> 1,4-Dihydroxy-2-naphthoyl-CoA. 2-Succinylbenzoyl-CoA <=> 1,4-Dihydroxy-2-naphthoyl-CoA + H2O (R07263, EC 4.1.3.36). Catalysed by naphthoate synthase: menB (NCTC12129_01548).
(7) 1,4-Dihydroxy-2-naphthoyl-CoA <=> 1,4-Dihydroxy-2-naphthoate. 1,4-Dihydroxy-2-naphthoyl-CoA + H2O <=> 1,4-Dihydroxy-2-naphthoate + CoA (R07262, EC 3.1.2.28). Catalysed by 1,4-dihydroxy-2-naphthoyl-CoA hydrolase: ydiI (NCTC12129_02315).
(8) 1,4-Dihydroxy-2-naphthoate + all-trans-Polyprenyl diphosphate <=> Demethylmenaquinol. all-trans-Polyprenyl diphosphate + 1,4-Dihydroxy-2-naphthoate <=> Demethylmenaquinol + Diphosphate + CO2 (R10757, EC 2.5.1.74). Catalysed by 1,4-dihydroxy-2-naphthoate polyprenyltransferase: menA (NCTC12129_04832).
(9) Demethylmenaquinol <=> Menaquinol. Demethylmenaquinol + S-Adenosyl-L-methionine <=> Menaquinol + S-Adenosyl-L-homocysteine (R09736, EC 2.1.1.163). Catalysed by demethylmenaquinone methyltransferase / 2-methoxy-6-polyprenyl-1,4-benzoquinol methylase: ubiE (NCTC12129_04717).

## Ubiquinone biosynthesis, prokaryotes, chorismate (+ polyprenyl-PP) => ubiquinol (module M00117, complete in this genome)
(1) Chorismate <=> 4-Hydroxybenzoate. 4-Hydroxybenzoate + Pyruvate <=> Chorismate (R01302, EC 4.1.3.40). Catalysed by chorismate lyase: ubiC (NCTC12129_04605).
(2) 4-Hydroxybenzoate + all-trans-Polyprenyl diphosphate <=> 4-Hydroxy-3-polyprenylbenzoate. all-trans-Polyprenyl diphosphate + 4-Hydroxybenzoate <=> 4-Hydroxy-3-polyprenylbenzoate + Diphosphate (R05000, EC 2.5.1.39). Catalysed by 4-hydroxybenzoate polyprenyltransferase: ubiA (NCTC12129_04604).
(3) 4-Hydroxy-3-polyprenylbenzoate <=> 2-Polyprenylphenol. 2-Polyprenylphenol + CO2 <=> 4-Hydroxy-3-polyprenylbenzoate (R04985, EC 4.1.1.98). Catalysed by 4-hydroxy-3-polyprenylbenzoate decarboxylase: ubiD (NCTC12129_04709); flavin prenyltransferase: ubiX_1 (NCTC12129_01499).
(4) 2-Polyprenylphenol <=> 2-Polyprenyl-6-hydroxyphenol. 2-Polyprenylphenol + NADPH + H+ + Oxygen <=> 2-Polyprenyl-6-hydroxyphenol + NADP+ + H2O (R08768, EC 1.14.13.240). Catalysed by 2-polyprenylphenol 6-hydroxylase: visC (NCTC12129_04098).
(5) 2-Polyprenyl-6-hydroxyphenol <=> 2-Polyprenyl-6-methoxyphenol. 2-Polyprenyl-6-hydroxyphenol + S-Adenosyl-L-methionine <=> 2-Polyprenyl-6-methoxyphenol + S-Adenosyl-L-homocysteine (R08769, EC 2.1.1.222). Catalysed by 2-polyprenyl-6-hydroxyphenyl methylase / 3-demethylubiquinone-9 3-methyltransferase: ubiG (NCTC12129_01585).
(6) 2-Polyprenyl-6-methoxyphenol <=> 2-Methoxy-6-all-trans-polyprenyl-1,4-benzoquinol. 2-Polyprenyl-6-methoxyphenol + Oxygen <=> 2-Methoxy-6-all-trans-polyprenyl-1,4-benzoquinol + H2O (R12658, EC 1.14.13.-). Catalysed by 2-octaprenyl-6-methoxyphenol hydroxylase: ubiH (NCTC12129_04099).
(7) 2-Methoxy-6-all-trans-polyprenyl-1,4-benzoquinol <=> 5-Methoxy-2-methyl-3-(all-trans-polyprenyl)benzene-1,4-diol. S-Adenosyl-L-methionine + 2-Methoxy-6-all-trans-polyprenyl-1,4-benzoquinol <=> S-Adenosyl-L-homocysteine + 5-Methoxy-2-methyl-3-(all-trans-polyprenyl)benzene-1,4-diol (R09737, EC 2.1.1.201). Catalysed by demethylmenaquinone methyltransferase / 2-methoxy-6-polyprenyl-1,4-benzoquinol methylase: ubiE.
(8) 5-Methoxy-2-methyl-3-(all-trans-polyprenyl)benzene-1,4-diol <=> 3-Demethylubiquinol. 5-Methoxy-2-methyl-3-(all-trans-polyprenyl)benzene-1,4-diol + Reduced acceptor + Oxygen <=> 3-Demethylubiquinol + Acceptor + H2O (R12067, EC 1.14.99.60). Catalysed by 3-demethoxyubiquinol 3-hydroxylase: ubiF (NCTC12129_03538).
(9) 3-Demethylubiquinol <=> Ubiquinol. S-Adenosyl-L-methionine + 3-Demethylubiquinol <=> S-Adenosyl-L-homocysteine + Ubiquinol (R12657, EC 2.1.1.64). Catalysed by 2-polyprenyl-6-hydroxyphenyl methylase / 3-demethylubiquinone-9 3-methyltransferase: ubiG.

## Siroheme biosynthesis, glutamyl-tRNA => siroheme (module M00846, complete in this genome)
(1) L-Glutamyl-tRNA(Glu) <=> (S)-4-Amino-5-oxopentanoate. Reaction R04109 (hemA), as in step 2 of module M00121.
(2) (S)-4-Amino-5-oxopentanoate <=> 5-Aminolevulinate. Reaction R02272 (hemL), as in step 3 of module M00121.
(3) 5-Aminolevulinate <=> Porphobilinogen. Reaction R00036 (hemB), as in step 4 of module M00121.
(4) Porphobilinogen <=> Hydroxymethylbilane. Reaction R00084 (hemC), as in step 5 of module M00121.
(5) Hydroxymethylbilane <=> Uroporphyrinogen III. Reaction R03165 (hemD), as in step 6 of module M00121.
(6) Uroporphyrinogen III <=> Precorrin 2. 2 S-Adenosyl-L-methionine + Uroporphyrinogen III <=> 2 S-Adenosyl-L-homocysteine + Precorrin 2 (R03194, EC 2.1.1.107). Catalysed by uroporphyrin-III C-methyltransferase / precorrin-2 dehydrogenase / sirohydrochlorin ferrochelatase: cysG_1 (NCTC12129_00405), cysG_2 (NCTC12129_03955); uroporphyrin-III C-methyltransferase: hemX (NCTC12129_04749).
(7) Precorrin 2 <=> Sirohydrochlorin. Precorrin 2 + NAD+ <=> Sirohydrochlorin + NADH + H+ (R03947, EC 1.3.1.76). Catalysed by uroporphyrin-III C-methyltransferase / precorrin-2 dehydrogenase / sirohydrochlorin ferrochelatase: cysG_1, cysG_2.
(8) Sirohydrochlorin <=> Siroheme. Siroheme + 2 H+ <=> Fe2+ + Sirohydrochlorin (R02864, EC 4.99.1.4). Catalysed by uroporphyrin-III C-methyltransferase / precorrin-2 dehydrogenase / sirohydrochlorin ferrochelatase: cysG_1, cysG_2.

## Ubiquinone biosynthesis, O2-independent, prokaryotes, chorismate (+ polyprenyl-PP) => ubiquinol (module M00989, complete in this genome)
(1) Chorismate <=> 4-Hydroxybenzoate. Reaction R01302 (ubiC), as in step 1 of module M00117.
(2) 4-Hydroxybenzoate + all-trans-Polyprenyl diphosphate <=> 4-Hydroxy-3-polyprenylbenzoate. Reaction R05000 (ubiA), as in step 2 of module M00117.
(3) 4-Hydroxy-3-polyprenylbenzoate <=> 2-Polyprenylphenol. Reaction R04985 (ubiD, ubiX_1), as in step 3 of module M00117.
(4) 2-Polyprenylphenol <=> 2-Polyprenyl-6-hydroxyphenol. 2-Polyprenylphenol + Prephenate + Acceptor <=> 2-Polyprenyl-6-hydroxyphenol + Phenylpyruvate + CO2 + Reduced acceptor (R13439, EC 1.97.1.15). Catalysed by 2-(all-trans-polyprenyl)phenol 6-hydroxylase (prephenate) UbiU: yhbU_4 (NCTC12129_04330); 2-(all-trans-polyprenyl)phenol 6-hydroxylase (prephenate) UbiV: NCTC12129_04331.
(5) 2-Polyprenyl-6-hydroxyphenol <=> 2-Polyprenyl-6-methoxyphenol. Reaction R08769 (ubiG), as in step 5 of module M00117.
(6) 2-Polyprenyl-6-methoxyphenol <=> 2-Methoxy-6-all-trans-polyprenyl-1,4-benzoquinol. 2-Polyprenyl-6-methoxyphenol + Prephenate + Acceptor <=> 2-Methoxy-6-all-trans-polyprenyl-1,4-benzoquinol + Phenylpyruvate + CO2 + Reduced acceptor (R13440, EC 1.97.1.15). Catalysed by 2-(all-trans-polyprenyl)phenol 6-hydroxylase (prephenate) UbiU: yhbU_4; 2-(all-trans-polyprenyl)phenol 6-hydroxylase (prephenate) UbiV: NCTC12129_04331.
(7) 2-Methoxy-6-all-trans-polyprenyl-1,4-benzoquinol <=> 5-Methoxy-2-methyl-3-(all-trans-polyprenyl)benzene-1,4-diol. Reaction R09737 (ubiE), as in step 7 of module M00117.
(8) 5-Methoxy-2-methyl-3-(all-trans-polyprenyl)benzene-1,4-diol <=> 3-Demethylubiquinol. 5-Methoxy-2-methyl-3-(all-trans-polyprenyl)benzene-1,4-diol + Prephenate + Acceptor <=> 3-Demethylubiquinol + Phenylpyruvate + CO2 + Reduced acceptor (R13441, EC 1.97.1.15). Catalysed by 2-(all-trans-polyprenyl)phenol 6-hydroxylase (prephenate) UbiU: yhbU_4; 2-(all-trans-polyprenyl)phenol 6-hydroxylase (prephenate) UbiV: NCTC12129_04331.
(9) 3-Demethylubiquinol <=> Ubiquinol. Reaction R12657 (ubiG), as in step 9 of module M00117.

## Shikimate pathway, phosphoenolpyruvate + erythrose-4P => chorismate (module M00022, complete in this genome)
(1) Phosphoenolpyruvate + D-Erythrose 4-phosphate <=> 2-Dehydro-3-deoxy-D-arabino-heptonate 7-phosphate. Phosphoenolpyruvate + D-Erythrose 4-phosphate + H2O <=> 2-Dehydro-3-deoxy-D-arabino-heptonate 7-phosphate + Orthophosphate (R01826, EC 2.5.1.54). Catalysed by 3-deoxy-7-phosphoheptulonate synthase: aroH (NCTC12129_02308), aroG (NCTC12129_03462), aroF_2 (NCTC12129_03841).
(2) 2-Dehydro-3-deoxy-D-arabino-heptonate 7-phosphate <=> 3-Dehydroquinate. 2-Dehydro-3-deoxy-D-arabino-heptonate 7-phosphate <=> 3-Dehydroquinate + Orthophosphate (R03083, EC 4.2.3.4). Catalysed by 3-dehydroquinate synthase: aroB (NCTC12129_00394).
(3) 3-Dehydroquinate <=> 3-Dehydroshikimate. 3-Dehydroquinate <=> 3-Dehydroshikimate + H2O (R03084, EC 4.2.1.10). Catalysed by 3-dehydroquinate dehydratase II: aroQ (NCTC12129_00517).
(4) 3-Dehydroshikimate <=> Shikimate. Shikimate + NADP+ <=> 3-Dehydroshikimate + NADPH + H+ (R02413, EC 1.1.1.25). Catalysed by shikimate dehydrogenase: aroE (NCTC12129_00488).
(5) Shikimate <=> Shikimate 3-phosphate. ATP + Shikimate <=> ADP + Shikimate 3-phosphate (R02412, EC 2.7.1.71). Catalysed by shikimate kinase: aroK (NCTC12129_00393), aroL (NCTC12129_01174).
(6) Shikimate 3-phosphate <=> 5-O-(1-Carboxyvinyl)-3-phosphoshikimate. Phosphoenolpyruvate + Shikimate 3-phosphate <=> Orthophosphate + 5-O-(1-Carboxyvinyl)-3-phosphoshikimate (R03460, EC 2.5.1.19). Catalysed by 3-phosphoshikimate 1-carboxyvinyltransferase: aroA (NCTC12129_01846).
(7) 5-O-(1-Carboxyvinyl)-3-phosphoshikimate <=> Chorismate. 5-O-(1-Carboxyvinyl)-3-phosphoshikimate <=> Chorismate + Orthophosphate (R01714, EC 4.2.3.5). Catalysed by chorismate synthase: aroC (NCTC12129_01473).

## Tryptophan biosynthesis, chorismate => tryptophan (module M00023, complete in this genome)
(1) Chorismate <=> Anthranilate. Chorismate + Ammonia <=> Anthranilate + Pyruvate + H2O (R00985, EC 4.1.3.27). Catalysed by anthranilate synthase component I: trpE (NCTC12129_02916); anthranilate synthase/phosphoribosyltransferase: trpD (NCTC12129_02917). Alternatively: Chorismate + L-Glutamine <=> Anthranilate + Pyruvate + L-Glutamate (R00986, EC 4.1.3.27). Catalysed by anthranilate synthase component I: trpE; anthranilate synthase/phosphoribosyltransferase: trpD.
(2) Anthranilate <=> N-(5-Phospho-D-ribosyl)anthranilate. N-(5-Phospho-D-ribosyl)anthranilate + Diphosphate <=> Anthranilate + 5-Phospho-alpha-D-ribose 1-diphosphate (R01073, EC 2.4.2.18). Catalysed by anthranilate synthase/phosphoribosyltransferase: trpD.
(3) N-(5-Phospho-D-ribosyl)anthranilate <=> 1-(2-Carboxyphenylamino)-1-deoxy-D-ribulose 5-phosphate (R03509, EC 5.3.1.24). Catalysed by indole-3-glycerol phosphate synthase / phosphoribosylanthranilate isomerase: trpC (NCTC12129_02918).
(4) 1-(2-Carboxyphenylamino)-1-deoxy-D-ribulose 5-phosphate <=> Indoleglycerol phosphate. 1-(2-Carboxyphenylamino)-1-deoxy-D-ribulose 5-phosphate <=> Indoleglycerol phosphate + CO2 + H2O (R03508, EC 4.1.1.48). Catalysed by indole-3-glycerol phosphate synthase / phosphoribosylanthranilate isomerase: trpC.
(5) Indoleglycerol phosphate <=> L-Tryptophan. L-Serine + Indoleglycerol phosphate <=> L-Tryptophan + D-Glyceraldehyde 3-phosphate + H2O (R02722, EC 4.2.1.20). Catalysed by tryptophan synthase alpha chain: trpA (NCTC12129_02920); tryptophan synthase beta chain: trpB (NCTC12129_02919).

## Glyoxylate cycle (module M00012, complete in this genome)
(1) Acetyl-CoA + Oxaloacetate <=> Citrate. Citrate + CoA <=> Acetyl-CoA + H2O + Oxaloacetate (R00351, EC 2.3.3.1). Catalysed by citrate synthase: gltA (NCTC12129_03494).
(2) Citrate <=> cis-Aconitate. Citrate <=> cis-Aconitate + H2O (R01325, EC 4.2.1.3). Catalysed by aconitate hydratase: acnA_3 (NCTC12129_02904); aconitate hydratase 2 / 2-methylisocitrate dehydratase: acnB (NCTC12129_00910); aconitate hydratase A / 2-methylisocitrate dehydratase: acnA_3 (NCTC12129_02904), acnA_2 (NCTC12129_02903).
(3) cis-Aconitate <=> Isocitrate. Isocitrate <=> cis-Aconitate + H2O (R01900, EC 4.2.1.3). Catalysed by aconitate hydratase: acnA_3; aconitate hydratase 2 / 2-methylisocitrate dehydratase: acnB; aconitate hydratase A / 2-methylisocitrate dehydratase: acnA_3, acnA_2.
(4) Isocitrate <=> Glyoxylate. Isocitrate <=> Succinate + Glyoxylate (R00479, EC 4.1.3.1). Catalysed by isocitrate/methylisocitrate lyase: aceA (NCTC12129_04634).
(5) Acetyl-CoA + Glyoxylate <=> (S)-Malate. (S)-Malate + CoA <=> Acetyl-CoA + H2O + Glyoxylate (R00472, EC 2.3.3.9). Catalysed by malate synthase: aceB (NCTC12129_04635).
(6) (S)-Malate <=> Oxaloacetate. (S)-Malate + NAD+ <=> Oxaloacetate + NADH + H+ (R00342, EC 1.1.1.37). Catalysed by malate dehydrogenase: mdh_1 (NCTC12129_00544).

## Threonine biosynthesis, aspartate => homoserine => threonine (module M00018, complete in this genome)
(1) L-Aspartate <=> 4-Phospho-L-aspartate. ATP + L-Aspartate <=> ADP + 4-Phospho-L-aspartate (R00480, EC 2.7.2.4). Catalysed by aspartate kinase: lysC (NCTC12129_04618); bifunctional aspartokinase / homoserine dehydrogenase 1: thrA (NCTC12129_04276); bifunctional aspartokinase / homoserine dehydrogenase 2: metL_2 (NCTC12129_04821).
(2) 4-Phospho-L-aspartate <=> L-Aspartate 4-semialdehyde. L-Aspartate 4-semialdehyde + Orthophosphate + NADP+ <=> 4-Phospho-L-aspartate + NADPH + H+ (R02291, EC 1.2.1.11). Catalysed by aspartate-semialdehyde dehydrogenase: asd (NCTC12129_00349).
(3) L-Aspartate 4-semialdehyde <=> L-Homoserine. L-Homoserine + NAD+ <=> L-Aspartate 4-semialdehyde + NADH + H+ (R01773, EC 1.1.1.3). Catalysed by bifunctional aspartokinase / homoserine dehydrogenase 1: thrA; bifunctional aspartokinase / homoserine dehydrogenase 2: metL_2. Alternatively: L-Homoserine + NADP+ <=> L-Aspartate 4-semialdehyde + NADPH + H+ (R01775, EC 1.1.1.3). Catalysed by bifunctional aspartokinase / homoserine dehydrogenase 1: thrA; bifunctional aspartokinase / homoserine dehydrogenase 2: metL_2.
(4) L-Homoserine <=> O-Phospho-L-homoserine. ATP + L-Homoserine <=> ADP + O-Phospho-L-homoserine (R01771, EC 2.7.1.39). Catalysed by homoserine kinase: thrB (NCTC12129_04275).
(5) O-Phospho-L-homoserine <=> L-Threonine. O-Phospho-L-homoserine + H2O <=> L-Threonine + Orthophosphate (R01466, EC 4.2.3.1). Catalysed by threonine synthase: thrC_1 (NCTC12129_04273).

## Lycopene biosynthesis, geranylgeranyl-PP => lycopene (module M00097, complete in this genome)
(1) Geranylgeranyl diphosphate <=> Prephytoene diphosphate. 2 Geranylgeranyl diphosphate <=> Diphosphate + Prephytoene diphosphate (R02065, EC 2.5.1.32). Catalysed by 15-cis-phytoene synthase: crtM (NCTC12129_03060).
(2) Prephytoene diphosphate <=> 15-cis-Phytoene. Prephytoene diphosphate <=> Diphosphate + 15-cis-Phytoene (R04218, EC 2.5.1.32). Catalysed by 15-cis-phytoene synthase: crtM.
(3) 15-cis-Phytoene <=> 15,9'-dicis-Phytofluene. Reaction R09653. No gene is listed for this step.
(4) 15,9'-dicis-Phytofluene <=> 9,15,9'-tricis-zeta-Carotene. Reaction R09654. No gene is listed for this step.
(5) 9,15,9'-tricis-zeta-Carotene <=> 9,9'-dicis-zeta-Carotene. Reaction R09655. No gene is listed for this step.
(6) 9,9'-dicis-zeta-Carotene <=> 7,9,9'-tricis-Neurosporene. Reaction R09656. No gene is listed for this step.
(7) 7,9,9'-tricis-Neurosporene <=> 7,9,7',9'-tetracis-Lycopene. Reaction R09658. No gene is listed for this step.
(8) 7,9,7',9'-tetracis-Lycopene <=> Lycopene. Reaction R07512. No gene is listed for this step.
(9) From the product of step 2: 15-cis-Phytoene <=> all-trans-Phytofluene. 15-cis-Phytoene + Acceptor <=> all-trans-Phytofluene + Reduced acceptor (R09692, EC 1.3.99.28, 1.3.99.29, 1.3.99.31). Catalysed by phytoene desaturase: crtN (NCTC12129_03059).
(10) all-trans-Phytofluene <=> all-trans-zeta-Carotene. all-trans-Phytofluene + Acceptor <=> all-trans-zeta-Carotene + Reduced acceptor (R04787, EC 1.3.99.28, 1.3.99.29, 1.3.99.31). Catalysed by phytoene desaturase: crtN.
(11) all-trans-zeta-Carotene <=> all-trans-Neurosporene. all-trans-zeta-Carotene + Reduced acceptor + Oxygen <=> all-trans-Neurosporene + 2 H2O + Acceptor (R04798, EC 1.3.99.26, 1.3.99.28, 1.3.99.31). Catalysed by phytoene desaturase: crtN.
(12) all-trans-Neurosporene <=> Lycopene. all-trans-Neurosporene + Reduced acceptor + Oxygen <=> Lycopene + Acceptor + 2 H2O (R04800, EC 1.3.99.26, 1.3.99.31). Catalysed by phytoene desaturase: crtN.

## Trehalose biosynthesis, D-glucose-1P => trehalose (module M00565, complete in this genome)
(1) D-Glucose 1-phosphate <=> ADP-glucose. ATP + D-Glucose 1-phosphate <=> Diphosphate + ADP-glucose (R00948, EC 2.7.7.27). Catalysed by glucose-1-phosphate adenylyltransferase: glgC (NCTC12129_00352).
(2) ADP-glucose <=> Amylose. ADP-glucose + Amylose <=> ADP + Amylose (R02421, EC 2.4.1.21). Catalysed by starch synthase: glgA (NCTC12129_00353).
(3) Amylose <=> Starch (R02110, EC 2.4.1.18). Catalysed by 1,4-alpha-glucan branching enzyme: glgB (NCTC12129_00350).
(4) Starch <=> Maltodextrin. Starch + n H2O <=> (n+1) Maltodextrin (R11261, EC 3.2.1.68). Catalysed by isoamylase: glgX_3 (NCTC12129_01117).
(5) Maltodextrin <=> 1-alpha-D-[(1->4)-alpha-D-Glucosyl](n-1)-alpha-D-glucopyranoside (R01824, EC 5.4.99.15). Catalysed by (1->4)-alpha-D-glucan 1-alpha-D-glucosylmutase: treY (NCTC12129_01116).
(6) 1-alpha-D-[(1->4)-alpha-D-Glucosyl](n-1)-alpha-D-glucopyranoside <=> alpha,alpha-Trehalose. 1-alpha-D-[(1->4)-alpha-D-Glucosyl](n-1)-alpha-D-glucopyranoside + H2O <=> alpha,alpha-Trehalose + Maltodextrin (R11256, EC 3.2.1.141). Catalysed by maltooligosyltrehalose trehalohydrolase: glgX_2 (NCTC12129_01115).

## Pantothenate biosynthesis, valine/L-aspartate => pantothenate (module M00119, complete in this genome)
(1) L-Valine <=> 3-Methyl-2-oxobutanoic acid. Reaction R01214 (ilvE), as in step 5 of module M00019.
(2) 3-Methyl-2-oxobutanoic acid <=> 2-Dehydropantoate. 5,10-Methylenetetrahydrofolate + 3-Methyl-2-oxobutanoic acid + H2O <=> Tetrahydrofolate + 2-Dehydropantoate (R01226, EC 2.1.2.11). Catalysed by 3-methyl-2-oxobutanoate hydroxymethyltransferase: panB (NCTC12129_00932).
(3) 2-Dehydropantoate <=> (R)-Pantoate. (R)-Pantoate + NADP+ <=> 2-Dehydropantoate + NADPH + H+ (R02472, EC 1.1.1.169). Catalysed by 2-dehydropantoate 2-reductase: panE (NCTC12129_01228), NCTC12129_04044.
(4) New starting compound: L-Aspartate <=> beta-Alanine. L-Aspartate <=> beta-Alanine + CO2 (R00489, EC 4.1.1.11). Catalysed by aspartate 1-decarboxylase: panD (NCTC12129_00929).
(5) (R)-Pantoate + beta-Alanine <=> Pantothenate. ATP + (R)-Pantoate + beta-Alanine <=> AMP + Diphosphate + Pantothenate (R02473, EC 6.3.2.1). Catalysed by pantoate--beta-alanine ligase: panC (NCTC12129_00930).

## Leucine biosynthesis, 2-oxoisovalerate => 2-oxoisocaproate (module M00432, complete in this genome)
(1) 3-Methyl-2-oxobutanoic acid + Acetyl-CoA <=> alpha-Isopropylmalate. alpha-Isopropylmalate + CoA <=> Acetyl-CoA + 3-Methyl-2-oxobutanoic acid + H2O (R01213, EC 2.3.3.13). Catalysed by 2-isopropylmalate synthase: leuA (NCTC12129_04182).
(2) alpha-Isopropylmalate <=> (2R,3S)-3-Isopropylmalate. alpha-Isopropylmalate <=> 2-Isopropylmaleate + H2O (R03968, EC 4.2.1.33). Catalysed by 3-isopropylmalate/(R)-2-methylmalate dehydratase large subunit: leuC (NCTC12129_04184); 3-isopropylmalate/(R)-2-methylmalate dehydratase small subunit: leuD (NCTC12129_04185). Then: (2R,3S)-3-Isopropylmalate <=> 2-Isopropylmaleate + H2O (R04001, EC 4.2.1.33). Catalysed by 3-isopropylmalate/(R)-2-methylmalate dehydratase large subunit: leuC; 3-isopropylmalate/(R)-2-methylmalate dehydratase small subunit: leuD.
